One subsystem of Generated by homology with MetaCyc database (JunGeng/Microbiota-D3), a genome-scale metabolic model of Eggerthella lenta DSM 2243: 7 reactions and 6 genes.

1. fructose-bisphosphate aldolase;fructose-1,6-bisphosphate aldolase;D-fructose-1,6-bisphosphate D-glyceraldehyde-3-phosphate-lyase (glycerone-phosphate-forming);fructose bisphosphate aldolase;D-fructose 1,6-bisphosphate aldolase, EC 4.1.2.13
   beta-D-fructose 1,6-bisphosphate <-> glycerone phosphate + D-glyceraldehyde 3-phosphate  (system)
   Genes: LUA64_RS13935 [WP_009305338.1]
   Rhea 14732; KEGG R01068

2. triose phosphate isomerase;D-glyceraldehyde-3-phosphate aldose-ketose-isomerase;triosephosphate isomerase;triose-phosphate isomerase, EC 5.3.1.1
   D-glyceraldehyde 3-phosphate <-> glycerone phosphate  (system)
   Genes: tpiA [WP_009307176.1]
   Rhea 18588; KEGG R01015

3. transketolase;D-fructose 6-phosphate:D-glyceraldehyde-3-phosphate glycolaldehydetransferase, EC 2.2.1.1
   D-erythrose 4-phosphate + D-xylulose 5-phosphate <-> beta-D-fructofuranose 6-phosphate + D-glyceraldehyde 3-phosphate  (system)
   Genes: LUA64_RS09640 [WP_009304137.1]
   Rhea 27629; KEGG R01830, R01067

4. transketolase;sedoheptulose-7-phosphate:D-glyceraldehyde-3-phosphate glycoaldehyde transferase, EC 2.2.1.1
   Sedoheptulose7-phosphate + D-glyceraldehyde 3-phosphate <-> ribose-5-phosphate + D-xylulose 5-phosphate  (system)
   Genes: LUA64_RS09640 [WP_009304137.1]
   Rhea 10511; KEGG R01641

5. ribose-5-phosphate isomerase;ribose-5-phosphate isomerase A;ribose 5-phosphate isomerase, EC 5.3.1.6
   ribose-5-phosphate <-> D-ribulose 5-phosphate  (system)
   Genes: rpiB [WP_015760362.1]
   Rhea 14660; KEGG R01056

6. ribulose-phosphate 3-epimerase;ribulose phosphate 3-epimerase;pentose-5-phosphate 3-epimerase, EC 5.1.3.1
   D-ribulose 5-phosphate <-> D-xylulose 5-phosphate  (system)
   Genes: WP_009304525.1
   Rhea 13680; KEGG R01529

7. phosphoglycerate kinase;3-phosphoglycerate kinase, EC 2.7.2.3
   ATP + 3-phospho-D-glycerate <-> ADP + 3-phospho-D-glyceroyl-phosphate  (system)
   Genes: LUA64_RS08320 [WP_015760785.1]
   Rhea 14804; KEGG R01512

Subsystem: Calvin-Benson-Bassham cycle